Anaplerotic Reactions in Streptomyces coelicolor A3(2)
Subsystem of Sco-GEM (hongzhonglu/AlphaGEM), a genome-scale metabolic model of Streptomyces coelicolor A3(2). It holds 7 reactions and 8 genes.
The model file names no subsystems; reactions are grouped by the subsystem or pathway that their identifiers have in BiGG, VMH, KEGG or MetaCyc, so a group may be only a fragment of its pathway.

reaction | equation | compartment | EC | gene rule | PMID
rhea_13245_c: Isocitrate lyase | Isocitrate <-> Glyoxylate + Succinate | cytoplasm | 4.1.3.1 | aceA [SCO0982] | -
rhea_18181_c: malate synthase | Acetyl-CoA + Glyoxylate + H2O -> CoA + H+ + L-Malate | cytoplasm | 2.3.3.9 | aceB2 [SCO0983] or aceB [SCO6243] | -
rhea_12653_c: malic enzyme (NAD) | L-Malate + NAD+ -> CO2 + NADH + Pyruvate | cytoplasm | 1.1.1.38 | SCO2951 or SCO5261 | -
rhea_18253_c: malic enzyme (NADP) | L-Malate + NADP+ -> CO2 + NADPH + Pyruvate | cytoplasm | 1.1.1.40 | SCO5261 | -
rhea_24576_c: inorganic diphosphatase | H2O + Diphosphate -> H+ + 2 Phosphate | cytoplasm | 3.6.1.1 | ppa [SCO3409] or hppA [SCO3547] | -
rhea_23072_c: phosphoenolpyruvate carboxylase | CO2 + H2O + Phosphoenolpyruvate -> H+ + Oxaloacetate + Phosphate | cytoplasm | 4.1.1.31 | ppc [SCO3127] | -
PPCK: Phosphoenolpyruvate carboxykinase (ATP) | ATP + Oxaloacetate -> ADP + CO2 + Phosphoenolpyruvate | cytoplasm | 4.1.1.49 | - | -